Microbial metabolism in diverse environments - Chryseobacterium gleum (part 2 of 2)
KEGG pathway cgle01120
Organism: Chryseobacterium gleum (Prokaryotes > Bacteria > Bacteroidota > Chryseobacterium)
Genes are placed on KEGG's reference pathway by orthology. The organism may not use every step.

## Further reactions
- (S)-Malate <=> Pyruvate + CO2. (S)-Malate + NADP+ <=> Pyruvate + CO2 + NADPH + H+ (R00216, EC 1.1.1.40). Catalysed by malate dehydrogenase (oxaloacetate-decarboxylating)(NADP+): maeB (NCTC11432_03995).
- Nitrite <=> Nitrate. Nitrite + Acceptor + H2O <=> Nitrate + Reduced acceptor (R00798, EC 1.7.99.-). Catalysed by assimilatory nitrate reductase catalytic subunit: narB (NCTC11432_01273).
- Nitrite <=> Nitric oxide. Nitric oxide + H2O + Ferricytochrome c <=> Nitrite + Ferrocytochrome c + H+ (R00783, EC 1.7.2.1). Catalysed by nitrite reductase (NO-forming): aniA (NCTC11432_01256).
- Nitrite <=> Nitric oxide. Nitric oxide + H2O + Oxidized azurin <=> Nitrite + Reduced azurin + H+ (R00785, EC 1.7.2.1). Catalysed by nitrite reductase (NO-forming): aniA.
- Thiosulfate <=> Tetrathionate. 2 Thiosulfate + Decylubiquinone <=> Tetrathionate + Decylubiquinol (R07177, EC 1.8.5.2). Catalysed by thiosulfate dehydrogenase (quinone): NCTC11432_01916; thiosulfate dehydrogenase (quinone) large subunit: NCTC11432_00806.
- Nitric oxide <=> Nitrous oxide. 2 Nitric oxide + 2 Ferrocytochrome c + 2 H+ <=> Nitrous oxide + 2 Ferricytochrome c + H2O (R00294, EC 1.7.2.5). Catalysed by nitric oxide reductase subunit B: norB (NCTC11432_01251).
- Acetaldehyde <=> Acetate. Acetaldehyde + NAD+ + H2O <=> Acetate + NADH + H+ (R00710, EC 1.2.1.3). Catalysed by aldehyde dehydrogenase (NAD+): NCTC11432_00257, calB (NCTC11432_00978).
- Acetaldehyde <=> Acetate. Acetaldehyde + NADP+ + H2O <=> Acetate + NADPH + H+ (R00711, EC 1.2.1.-). Catalysed by aldehyde dehydrogenase: acoD (NCTC11432_02033).
- Glycolate <=> Glyoxylate. Glycolate + NAD+ <=> Glyoxylate + NADH + H+ (R00717, EC 1.1.1.26). Catalysed by glyoxylate reductase: ghrB.
- Succinate + 2-Hydroxy-2,4-pentadienoate <=> 2-Hydroxy-6-oxonona-2,4-diene-1,9-dioate. 2-Hydroxy-2,4-pentadienoate + Succinate <=> 2-Hydroxy-6-oxonona-2,4-diene-1,9-dioate + H2O (R02603, EC 3.7.1.14). Catalysed by 2-hydroxy-6-oxonona-2,4-dienedioate hydrolase: hsaD_2.
- Succinate <=> Succinyl-CoA. Succinyl-CoA + Acetate <=> Acetyl-CoA + Succinate (R10343, EC 2.8.3.18). Catalysed by succinyl-CoA:acetate CoA-transferase: scpC_2 (NCTC11432_04448).
- Fumarate + Acetoacetate <=> 4-Fumarylacetoacetate. Acetoacetate + Fumarate <=> 4-Fumarylacetoacetate + H2O (R01364, EC 3.7.1.2). Catalysed by fumarylacetoacetase: NCTC11432_04442.
- (S)-Malate <=> Glyoxylate. (S)-Malate + CoA <=> Acetyl-CoA + H2O + Glyoxylate (R00472, EC 2.3.3.9). Catalysed by malate synthase: aceB_1 (NCTC11432_01335), aceB_2 (NCTC11432_02453).
- Pyruvate <=> Phosphoenolpyruvate. ATP + Pyruvate <=> ADP + Phosphoenolpyruvate (R00200, EC 2.7.1.40). Catalysed by pyruvate kinase: pyk (NCTC11432_02774).
- Pyruvate <=> Acetyl-CoA. Pyruvate + CoA + NAD+ <=> Acetyl-CoA + CO2 + NADH + H+ (R00209, EC 1.2.1.104). Catalysed by pyruvate dehydrogenase E1 component subunit alpha: acoA (NCTC11432_00375); pyruvate dehydrogenase E1 component subunit beta: bfmBAB_1 (NCTC11432_02416); dihydrolipoyl dehydrogenase: NCTC11432_00043, NCTC11432_01032, pdhD (NCTC11432_01761); pyruvate dehydrogenase E2 component (dihydrolipoyllysine-residue acetyltransferase): pdhC_1 (NCTC11432_00376).
- Succinate semialdehyde <=> Succinate. Succinate semialdehyde + NAD+ + H2O <=> Succinate + NADH + H+ (R00713, EC 1.2.1.16). Catalysed by succinate-semialdehyde dehydrogenase / glutarate-semialdehyde dehydrogenase: sad.
- Succinate semialdehyde <=> Succinate. Succinate semialdehyde + NADP+ + H2O <=> Succinate + NADPH + H+ (R00714, EC 1.2.1.16, 1.2.1.79). Catalysed by succinate-semialdehyde dehydrogenase / glutarate-semialdehyde dehydrogenase: sad.
- (S)-3-Hydroxybutanoyl-CoA <=> Acetoacetyl-CoA. (S)-3-Hydroxybutanoyl-CoA + NADP+ <=> Acetoacetyl-CoA + NADPH + H+ (R01976, EC 1.1.1.157). Catalysed by 3-hydroxybutyryl-CoA dehydrogenase: fadB2, paaH_1, paaH_2, paaH_3.
- L-Glutamate <=> L-Glutamine. 2 L-Glutamate + NADP+ <=> L-Glutamine + 2-Oxoglutarate + NADPH + H+ (R00114, EC 1.4.1.13). Catalysed by glutamate synthase (NADPH) large chain: gltB_2; glutamate synthase (NADPH) small chain: gltD.
- 2-Oxoglutarate <=> Succinyl-CoA. 2-Oxoglutarate + CoA + NAD+ <=> Succinyl-CoA + CO2 + NADH + H+ (R08549, EC 1.2.1.105). Catalysed by 2-oxoglutarate dehydrogenase E1 component: sucA (NCTC11432_00985); dihydrolipoyl dehydrogenase: NCTC11432_00043, NCTC11432_01032, pdhD; 2-oxoglutarate dehydrogenase E2 component (dihydrolipoamide succinyltransferase): pdhC_2 (NCTC11432_00966), sucB (NCTC11432_00984).
- L-Glutamate <=> L-Glutamyl-tRNA(Glu). tRNA(Glu) + L-Glutamate + ATP <=> L-Glutamyl-tRNA(Glu) + Diphosphate + AMP (R05578, EC 6.1.1.17, 6.1.1.24). Catalysed by glutamyl-tRNA synthetase: gltX (NCTC11432_02869).
- L-Glutamyl-tRNA(Glu) <=> (S)-4-Amino-5-oxopentanoate. L-Glutamyl-tRNA(Glu) + NADPH + H+ <=> (S)-4-Amino-5-oxopentanoate + tRNA(Glu) + NADP+ (R04109, EC 1.2.1.70). Catalysed by glutamyl-tRNA reductase: hemA (NCTC11432_03497).
- (S)-4-Amino-5-oxopentanoate <=> 5-Aminolevulinate. 5-Aminolevulinate <=> (S)-4-Amino-5-oxopentanoate (R02272, EC 5.4.3.8). Catalysed by glutamate-1-semialdehyde 2,1-aminomutase: hemL (NCTC11432_02052).
- 5-Aminolevulinate <=> Porphobilinogen. 2 5-Aminolevulinate <=> Porphobilinogen + 2 H2O (R00036, EC 4.2.1.24). Catalysed by porphobilinogen synthase: hemB (NCTC11432_02280).
- Porphobilinogen <=> Hydroxymethylbilane. 4 Porphobilinogen + H2O <=> Hydroxymethylbilane + 4 Ammonia (R00084, EC 2.5.1.61). Catalysed by hydroxymethylbilane synthase: hemC (NCTC11432_03496).
- Hydroxymethylbilane <=> Uroporphyrinogen III. Hydroxymethylbilane <=> Uroporphyrinogen III + H2O (R03165, EC 4.2.1.75). Catalysed by uroporphyrinogen-III synthase: NCTC11432_03495, NCTC11432_03580.
- Uroporphyrinogen III <=> Precorrin 2. 2 S-Adenosyl-L-methionine + Uroporphyrinogen III <=> 2 S-Adenosyl-L-homocysteine + Precorrin 2 (R03194, EC 2.1.1.107). Catalysed by uroporphyrin-III C-methyltransferase: cysG_1 (NCTC11432_00799).
- Isocitrate <=> Glyoxylate. Isocitrate <=> Succinate + Glyoxylate (R00479, EC 4.1.3.1). Catalysed by isocitrate/methylisocitrate lyase: aceA_1, aceA_2.
- 3-Phospho-D-glycerate <=> 3-Phosphonooxypyruvate. 3-Phospho-D-glycerate + NAD+ <=> 3-Phosphonooxypyruvate + NADH + H+ (R01513, EC 1.1.1.95). Catalysed by D-3-phosphoglycerate dehydrogenase / 2-oxoglutarate reductase: serA_1 (NCTC11432_00303), serA_2 (NCTC11432_03011), serA_3 (NCTC11432_05309).
- D-Glyceraldehyde 3-phosphate <=> 3-Phospho-D-glycerate. D-Glyceraldehyde 3-phosphate + NADP+ + H2O <=> 3-Phospho-D-glycerate + NADPH + H+ (R01058, EC 1.2.1.9). Catalysed by glyceraldehyde-3-phosphate dehydrogenase (NADP+): gapN (NCTC11432_01642).
- D-Ribose 5-phosphate <=> 5-Phospho-alpha-D-ribose 1-diphosphate. ATP + D-Ribose 5-phosphate <=> AMP + 5-Phospho-alpha-D-ribose 1-diphosphate (R01049, EC 2.7.6.1). Catalysed by ribose-phosphate pyrophosphokinase: prs (NCTC11432_03490).
- L-Serine <=> O-Acetyl-L-serine. L-Serine + Acetyl-CoA <=> O-Acetyl-L-serine + CoA (R00586, EC 2.3.1.30). Catalysed by serine O-acetyltransferase: cysE_1 (NCTC11432_00797), cysE_2 (NCTC11432_03650).
- Hydrogen sulfide + O-Acetyl-L-serine <=> Acetate + L-Cysteine. O-Acetyl-L-serine + Hydrogen sulfide <=> L-Cysteine + Acetate (R00897, EC 2.5.1.47). Catalysed by cysteine synthase: cysK (NCTC11432_00798).
- L-Serine <=> 5,10-Methylenetetrahydromethanopterin. L-Serine + 5,6,7,8-Tetrahydromethanopterin <=> 5,10-Methylenetetrahydromethanopterin + Glycine + H2O (R09099, EC 2.1.2.1). Catalysed by glycine hydroxymethyltransferase: glyA.
- 2-Phospho-D-glycerate <=> 3-Phospho-D-glycerate (R01518, EC 5.4.2.11, 5.4.2.12). Catalysed by 2,3-bisphosphoglycerate-dependent phosphoglycerate mutase: gpmA (NCTC11432_00648); 2,3-bisphosphoglycerate-independent phosphoglycerate mutase: gpmI (NCTC11432_00346).
- alpha-D-Glucose 6-phosphate <=> beta-D-Fructose 6-phosphate (R02740, EC 5.3.1.9). Catalysed by glucose-6-phosphate isomerase: pgi.
- Homogentisate <=> 4-Maleylacetoacetate. Homogentisate + Oxygen <=> 4-Maleylacetoacetate (R02519, EC 1.13.11.5). Catalysed by homogentisate 1,2-dioxygenase: NCTC11432_04449.
- L-Aspartate 4-semialdehyde <=> (2S,4S)-4-Hydroxy-2,3,4,5-tetrahydrodipicolinate. L-Aspartate 4-semialdehyde + Pyruvate <=> (2S,4S)-4-Hydroxy-2,3,4,5-tetrahydrodipicolinate + H2O (R10147, EC 4.3.3.7). Catalysed by 4-hydroxy-tetrahydrodipicolinate synthase: dapA_1 (NCTC11432_00637), dapA_3 (NCTC11432_04216).
- L-2,4-Diaminobutanoate <=> 1,3-Diaminopropane. L-2,4-Diaminobutanoate <=> 1,3-Diaminopropane + CO2 (R07650, EC 4.1.1.86). Catalysed by L-2,4-diaminobutyrate decarboxylase: ddc_1.
- 3-Hydroxypimeloyl-CoA <=> 3-Oxopimeloyl-CoA. 3-Hydroxypimeloyl-CoA + NAD+ <=> 3-Oxopimeloyl-CoA + NADH + H+ (R05305, EC 1.1.1.35). Catalysed by 3-hydroxyacyl-CoA dehydrogenase: NCTC11432_00428.
- 3-Oxopimeloyl-CoA <=> Glutaryl-CoA. 3-Oxopimeloyl-CoA + CoA <=> Glutaryl-CoA + Acetyl-CoA (R05586, EC 2.3.1.16). Catalysed by acetyl-CoA acyltransferase: fadA.
- Urea <=> HCO3- + Ammonia. Urea + 2 H2O <=> HCO3- + 2 Ammonia (R13420, EC 3.5.1.5). Catalysed by urease subunit alpha: ureC (NCTC11432_01895); urease subunit beta: ureA_1 (NCTC11432_01896); urease subunit gamma: ureA_2 (NCTC11432_01897).
- Ammonia <=> L-Glutamine. ATP + L-Glutamate + Ammonia <=> ADP + Orthophosphate + L-Glutamine (R00253, EC 6.3.1.2). Catalysed by glutamine synthetase: glnA (NCTC11432_03510).
- 3'-Phosphoadenylyl sulfate <=> Adenylyl sulfate. 3'-Phosphoadenylyl sulfate + H2O <=> Adenylyl sulfate + Orthophosphate (R00508, EC 3.1.3.7). Catalysed by bifunctional oligoribonuclease and PAP phosphatase NrnA: nrnA (NCTC11432_02843).
- O-Succinyl-L-homoserine + Hydrogen sulfide <=> L-Homocysteine + Succinate (R01288, EC 2.5.1.-). Catalysed by O-succinylhomoserine sulfhydrylase: metZ (NCTC11432_03866).
- Thiosulfate <=> Sulfite. Thiosulfate + Cyanide ion <=> Sulfite + Thiocyanate (R01931, EC 2.8.1.1). Catalysed by thiosulfate/3-mercaptopyruvate sulfurtransferase: sseA (NCTC11432_03407); thiosulfate sulfurtransferase: pspE (NCTC11432_00642), NCTC11432_04945.
- UDP-glucose <=> UDP-glucuronate. UDP-glucose + H2O + 2 NAD+ <=> UDP-glucuronate + 2 NADH + 2 H+ (R00286, EC 1.1.1.22). Catalysed by UDPglucose 6-dehydrogenase: tuaD_2 (NCTC11432_03683).
- Ethanol <=> Acetaldehyde. Ethanol + NADP+ <=> Acetaldehyde + NADPH + H+ (R00746, EC 1.1.1.2). Catalysed by alcohol dehydrogenase (NADP+): adhC2 (NCTC11432_02707).
- Ethanol <=> Acetaldehyde. Ethanol + NAD+ <=> Acetaldehyde + NADH + H+ (R00754, EC 1.1.1.1). Catalysed by alcohol dehydrogenase: NCTC11432_04453; alcohol dehydrogenase, propanol-preferring: NCTC11432_02032.
- D-Fructose 1-phosphate <=> Glycerone phosphate. D-Fructose 1-phosphate <=> Glycerone phosphate + D-Glyceraldehyde (R02568, EC 4.1.2.13). Catalysed by fructose-bisphosphate aldolase, class II: fbaA.
- D-Glucose 1-phosphate <=> alpha-D-Glucose. D-Glucose 1-phosphate + H2O <=> alpha-D-Glucose + Orthophosphate (R00947, EC 3.1.3.10). Catalysed by glucose-1-phosphatase: NCTC11432_04267.
- alpha-D-Glucose <=> beta-D-Glucose (R01602, EC 5.1.3.3). Catalysed by aldose 1-epimerase: mro (NCTC11432_01188).
- beta-D-Glucose <=> D-Glucono-1,5-lactone. beta-D-Glucose + NAD+ <=> D-Glucono-1,5-lactone + NADH + H+ (R01520, EC 1.1.1.47). Catalysed by glucose 1-dehydrogenase: NCTC11432_04210.
- D-Glucono-1,5-lactone <=> D-Gluconic acid. D-Glucono-1,5-lactone + H2O <=> D-Gluconic acid (R01519, EC 3.1.1.17). Catalysed by gluconolactonase: gnl (NCTC11432_05191).
- beta-D-Glucose <=> D-Glucono-1,5-lactone. beta-D-Glucose + NADP+ <=> D-Glucono-1,5-lactone + NADPH + H+ (R01521, EC 1.1.1.47). Catalysed by glucose 1-dehydrogenase: NCTC11432_04210.
- beta-D-Glucose <=> beta-D-Glucose 6-phosphate. ATP + beta-D-Glucose <=> ADP + beta-D-Glucose 6-phosphate (R01600, EC 2.7.1.2). Catalysed by glucokinase: glk (NCTC11432_05068); glucokinase: glcK (NCTC11432_03181).
- alpha-D-Glucose <=> alpha-D-Glucose 6-phosphate. ATP + alpha-D-Glucose <=> ADP + alpha-D-Glucose 6-phosphate (R01786, EC 2.7.1.2). Catalysed by glucokinase: glk; glucokinase: glcK.
- D-Glucose 1-phosphate <=> alpha-D-Glucose 6-phosphate (R00959, EC 5.4.2.2). Catalysed by phosphoglucomutase: pgcA (NCTC11432_00896).
- Cholesterol <=> Cholest-4-en-3-one. Cholesterol + Oxygen <=> Cholest-4-en-3-one + Hydrogen peroxide (R01459, EC 1.1.3.6). Catalysed by cholesterol oxidase: choA (NCTC11432_04207).
- D-Glucuronate <=> D-Fructuronate (R01482, EC 5.3.1.12). Catalysed by glucuronate isomerase: uxaC.
- Pyridoxamine <=> Pyridoxal. Pyridoxamine + H2O + Oxygen <=> Pyridoxal + Ammonia + Hydrogen peroxide (R01710, EC 1.4.3.5). Catalysed by pyridoxamine 5'-phosphate oxidase: pdxH (NCTC11432_02407).
- Pyridoxine <=> Pyridoxal. Pyridoxine + Oxygen <=> Pyridoxal + Hydrogen peroxide (R01711, EC 1.4.3.5). Catalysed by pyridoxamine 5'-phosphate oxidase: pdxH.
- L-Homoserine <=> O-Phospho-L-homoserine. ATP + L-Homoserine <=> ADP + O-Phospho-L-homoserine (R01771, EC 2.7.1.39). Catalysed by homoserine kinase: thrB (NCTC11432_02535).
- O-Phospho-L-homoserine <=> L-Threonine. O-Phospho-L-homoserine + H2O <=> L-Threonine + Orthophosphate (R01466, EC 4.2.3.1). Catalysed by threonine synthase: thrC (NCTC11432_02536).
- L-Threonine <=> Glycine. L-Threonine <=> Glycine + Acetaldehyde (R00751, EC 4.1.2.48). Catalysed by threonine aldolase: ltaE (NCTC11432_00852).
- L-Homoserine <=> L-Aspartate 4-semialdehyde. L-Homoserine + NAD+ <=> L-Aspartate 4-semialdehyde + NADH + H+ (R01773, EC 1.1.1.3). Catalysed by bifunctional aspartokinase / homoserine dehydrogenase 1: thrA_1, thrA_2.
- L-Homoserine <=> L-Aspartate 4-semialdehyde. L-Homoserine + NADP+ <=> L-Aspartate 4-semialdehyde + NADPH + H+ (R01775, EC 1.1.1.3). Catalysed by bifunctional aspartokinase / homoserine dehydrogenase 1: thrA_1, thrA_2.
- L-Homoserine <=> O-Succinyl-L-homoserine. Succinyl-CoA + L-Homoserine <=> CoA + O-Succinyl-L-homoserine (R01777, EC 2.3.1.46). Catalysed by homoserine O-acetyltransferase/O-succinyltransferase: metX (NCTC11432_03864).
- epsilon-Caprolactone <=> 6-Hydroxyhexanoic acid. epsilon-Caprolactone + H2O <=> 6-Hydroxyhexanoic acid (R03751, EC 3.1.1.17). Catalysed by gluconolactonase: gnl.
- LL-2,6-Diaminoheptanedioate <=> meso-2,6-Diaminoheptanedioate (R02735, EC 5.1.1.7). Catalysed by diaminopimelate epimerase: dapF (NCTC11432_00055).
- meso-2,6-Diaminoheptanedioate <=> L-Lysine. meso-2,6-Diaminoheptanedioate <=> L-Lysine + CO2 (R00451, EC 4.1.1.20). Catalysed by diaminopimelate decarboxylase: lysA (NCTC11432_03121).
- D-Allose 6-phosphate <=> D-Allulose 6-phosphate (R09030, EC 5.3.1.6). Catalysed by ribose 5-phosphate isomerase B: rpiB.
- 3-Hydroxy-3-(4-methylpent-3-en-1-yl)glutaryl-CoA <=> 7-Methyl-3-oxo-6-octenoyl-CoA. 3-Hydroxy-3-(4-methylpent-3-en-1-yl)glutaryl-CoA <=> 7-Methyl-3-oxo-6-octenoyl-CoA + Acetate (R08090, EC 4.1.3.4). Catalysed by hydroxymethylglutaryl-CoA lyase: yngG (NCTC11432_03406).
- 7-Methyl-3-oxo-6-octenoyl-CoA <=> 5-Methylhex-4-enoyl-CoA + Acetyl-CoA. 7-Methyl-3-oxo-6-octenoyl-CoA + CoA <=> 5-Methylhex-4-enoyl-CoA + Acetyl-CoA (R08091, EC 2.3.1.16). Catalysed by acetyl-CoA acyltransferase: fadA.
- 3-Hydroxy-5-methylhex-4-enoyl-CoA <=> 5-Methyl-3-oxo-4-hexenoyl-CoA. 3-Hydroxy-5-methylhex-4-enoyl-CoA + NAD+ <=> 5-Methyl-3-oxo-4-hexenoyl-CoA + NADH + H+ (R08094, EC 1.1.1.35). Catalysed by 3-hydroxyacyl-CoA dehydrogenase: fadB2.
- 5-Methyl-3-oxo-4-hexenoyl-CoA <=> 3-Methylcrotonyl-CoA. 5-Methyl-3-oxo-4-hexenoyl-CoA + CoA <=> 3-Methylcrotonyl-CoA + Acetyl-CoA (R08095, EC 2.3.1.16). Catalysed by acetyl-CoA acyltransferase: fadA.
- O-Phospho-L-serine <=> 3-Phosphonooxypyruvate. O-Phospho-L-serine + 2-Oxoglutarate <=> 3-Phosphonooxypyruvate + L-Glutamate (R04173, EC 2.6.1.52). Catalysed by phosphoserine aminotransferase: serC (NCTC11432_00304).
- 2,3,4,5-Tetrahydrodipicolinate <=> (2S,4S)-4-Hydroxy-2,3,4,5-tetrahydrodipicolinate. 2,3,4,5-Tetrahydrodipicolinate + NAD+ + H2O <=> (2S,4S)-4-Hydroxy-2,3,4,5-tetrahydrodipicolinate + NADH + H+ (R04198, EC 1.17.1.8). Catalysed by 4-hydroxy-tetrahydrodipicolinate reductase: dapB (NCTC11432_04742).
- 2,3,4,5-Tetrahydrodipicolinate <=> (2S,4S)-4-Hydroxy-2,3,4,5-tetrahydrodipicolinate. 2,3,4,5-Tetrahydrodipicolinate + NADP+ + H2O <=> (2S,4S)-4-Hydroxy-2,3,4,5-tetrahydrodipicolinate + NADPH + H+ (R04199, EC 1.17.1.8). Catalysed by 4-hydroxy-tetrahydrodipicolinate reductase: dapB.
- 2,3,4,5-Tetrahydrodipicolinate <=> N-Succinyl-2-L-amino-6-oxoheptanedioate. Succinyl-CoA + 2,3,4,5-Tetrahydrodipicolinate + H2O <=> CoA + N-Succinyl-2-L-amino-6-oxoheptanedioate (R04365, EC 2.3.1.117). Catalysed by 2,3,4,5-tetrahydropyridine-2,6-dicarboxylate N-succinyltransferase: dapD (NCTC11432_00554).
- N-Succinyl-LL-2,6-diaminoheptanedioate <=> N-Succinyl-2-L-amino-6-oxoheptanedioate. N-Succinyl-LL-2,6-diaminoheptanedioate + 2-Oxoglutarate <=> N-Succinyl-2-L-amino-6-oxoheptanedioate + L-Glutamate (R04475, EC 2.6.1.17). Catalysed by acetylornithine/N-succinyldiaminopimelate aminotransferase: argD_1 (NCTC11432_00090), argD_2 (NCTC11432_02412).
- Chloroacetaldehyde <=> Chloroacetic acid. Chloroacetaldehyde + NAD+ + H2O <=> Chloroacetic acid + NADH + H+ (R05286, EC 1.2.1.3). Catalysed by aldehyde dehydrogenase (NAD+): NCTC11432_00257, calB.
- trans-3-Chloro-2-propene-1-ol <=> trans-3-Chloroallyl aldehyde. trans-3-Chloro-2-propene-1-ol + NAD+ <=> trans-3-Chloroallyl aldehyde + NADH + H+ (R05233, EC 1.1.1.1). Catalysed by alcohol dehydrogenase: NCTC11432_04453; alcohol dehydrogenase, propanol-preferring: NCTC11432_02032.
- trans-3-Chloroallyl aldehyde <=> trans-3-Chloroacrylic acid. trans-3-Chloroallyl aldehyde + H2O <=> trans-3-Chloroacrylic acid + 2 H+ (R05237, EC 1.2.1.3). Catalysed by aldehyde dehydrogenase (NAD+): NCTC11432_00257, calB.
- cis-3-Chloro-2-propene-1-ol <=> cis-3-Chloroallyl aldehyde. cis-3-Chloro-2-propene-1-ol + NAD+ <=> cis-3-Chloroallyl aldehyde + NADH + H+ (R05234, EC 1.1.1.1). Catalysed by alcohol dehydrogenase: NCTC11432_04453; alcohol dehydrogenase, propanol-preferring: NCTC11432_02032.
- cis-3-Chloroallyl aldehyde <=> cis-3-Chloroacrylic acid. cis-3-Chloroallyl aldehyde + H2O <=> cis-3-Chloroacrylic acid + 2 H+ (R05238, EC 1.2.1.3). Catalysed by aldehyde dehydrogenase (NAD+): NCTC11432_00257, calB.
- Benzoylacetyl-CoA <=> Benzoyl-CoA. Benzoylacetyl-CoA + CoA <=> Benzoyl-CoA + Acetyl-CoA (R05506, EC 2.3.1.16). Catalysed by acetyl-CoA acyltransferase: fadA.
- D-Mannonate <=> 2-Dehydro-3-deoxy-D-gluconate. D-Mannonate <=> 2-Dehydro-3-deoxy-D-gluconate + H2O (R05606, EC 4.2.1.8). Catalysed by mannonate dehydratase: uxuA (NCTC11432_01211).
- 1-Hydroxymethylnaphthalene <=> 1-Naphthaldehyde. 1-Hydroxymethylnaphthalene + NAD+ <=> 1-Naphthaldehyde + NADH + H+ (R06917, EC 1.1.1.1). Catalysed by alcohol dehydrogenase: NCTC11432_04453; alcohol dehydrogenase, propanol-preferring: NCTC11432_02032.
- (2-Naphthyl)methanol <=> 2-Naphthaldehyde. (2-Naphthyl)methanol + NAD+ <=> 2-Naphthaldehyde + NADH + H+ (R06927, EC 1.1.1.1). Catalysed by alcohol dehydrogenase: NCTC11432_04453; alcohol dehydrogenase, propanol-preferring: NCTC11432_02032.
- L-Fucose <=> L-Fucono-1,5-lactone. L-Fucose + NAD+ <=> L-Fucono-1,5-lactone + NADH + H+ (R08926, EC 1.1.1.122). Catalysed by D-threo-aldose 1-dehydrogenase: pld1 (NCTC11432_00771).
- 2-Aminoethylphosphonate <=> Phosphonoacetaldehyde. 2-Aminoethylphosphonate + Oxygen + H2O <=> Phosphonoacetaldehyde + Ammonia + Hydrogen peroxide (R13389, EC 1.5.3.27). Catalysed by 2-(methylaminoethyl)phosphonate oxidase: lhgO_2 (NCTC11432_03235).
- 3,24-Dioxocholest-4-en-26-oyl-CoA <=> 3-Oxochol-4-en-24-oyl-CoA. 3,24-Dioxocholest-4-en-26-oyl-CoA + CoA <=> 3-Oxochol-4-en-24-oyl-CoA + Propanoyl-CoA (R13467, EC 2.3.1.16). Catalysed by acetyl-CoA acyltransferase: fadA.
- 3,22-Dioxochol-4-en-24-oyl-CoA <=> 3-Oxopregnene-20-carboxyl-CoA. 3,22-Dioxochol-4-en-24-oyl-CoA + CoA <=> 3-Oxopregnene-20-carboxyl-CoA + Acetyl-CoA (R13471, EC 2.3.1.16). Catalysed by acetyl-CoA acyltransferase: fadA.
- 3-[(3aS,4S,5R,7aS)-5-Hydroxy-7a-methyl-1-oxooctahydro-1H-inden-4-yl]-3-oxopropanoyl-CoA <=> (3aS,4S,5R,7aS)-5-Hydroxy-7a-methyl-1-oxooctahydro-1H-indene-4-carboxyl-CoA + Acetyl-CoA. 3-[(3aS,4S,5R,7aS)-5-Hydroxy-7a-methyl-1-oxooctahydro-1H-inden-4-yl]-3-oxopropanoyl-CoA + CoA <=> (3aS,4S,5R,7aS)-5-Hydroxy-7a-methyl-1-oxooctahydro-1H-indene-4-carboxyl-CoA + Acetyl-CoA (R13479, EC 2.3.1.16). Catalysed by acetyl-CoA acyltransferase: fadA.
- 9-Carboxy-6-methyl-3,7-dioxononanoyl-CoA <=> 7-Carboxy-4-methyl-5-oxoheptanoyl-CoA. 9-Carboxy-6-methyl-3,7-dioxononanoyl-CoA + CoA <=> 7-Carboxy-4-methyl-5-oxoheptanoyl-CoA + Acetyl-CoA (R13483, EC 2.3.1.16). Catalysed by acetyl-CoA acyltransferase: fadA.

## Modules complete in this genome
- Pentose phosphate pathway (Pentose phosphate cycle) (M00004)
- Pentose phosphate pathway, oxidative phase, glucose-6P => ribulose-5P (M00006)
- Pentose phosphate pathway, non-oxidative phase, fructose-6P => ribose-5P (M00007)
- CAM (Crassulacean acid metabolism), dark (M00168)
